argininebiosynthesisIV in an organism or community that the file does not name
Subsystem of PlantCoreMetabolism v2.0.0 (cropsinsilico/tissue-specific-FBA-models), a genome-scale metabolic model of an organism or community that the file does not name. It holds 4 reactions.

1. ORNITHINE-GLU-AMINOTRANSFERASE-RXN:Ornithine--oxo-acid aminotransferase (ORNITHINE_GLU_AMINOTRANSFERASE_RXN_m), EC 2.6.1.13
   L-ORNITHINE + 2-KETOGLUTARATE <=> L-Glutamate + L GLUTAMATE GAMMA SEMIALDEHYDE  (mitochondrion)

2. ORNCARBAMTRANSFER-RXN:Ornithine carbamoyltransferase (ORNCARBAMTRANSFER_RXN_p), EC 2.1.3.3
   L-ORNITHINE + CARBAMOYL-P <=> H+ + L-CITRULLINE + Pi  (plastid)

3. ARGSUCCINSYN-RXN:argininosuccinate synthetase (ARGSUCCINSYN_RXN_p), EC 6.3.4.5
   0.9 ATP + 0.1 aATP + L-ASPARTATE + L-CITRULLINE => 1.55 H+ + AMP + 0.45 bPPI + L-ARGININO-SUCCINATE + 0.55 PPi  (plastid)

4. ARGSUCCINLYA-RXN:Argininosuccinate lyase (ARGSUCCINLYA_RXN_p), EC 4.3.2.1
   L-ARGININO-SUCCINATE => 0.07 ARG + 0.93 L-Arginine + Fumarate + 0.07 H+  (plastid)